Glutathione metabolism in Salmonella enterica subsp enterica serovar Enteritidis str SL909
Subsystem of AGORA2 Salmonella enterica subsp enterica serovar Enteritidis str SL909, a genome-scale metabolic model of Salmonella enterica subsp enterica serovar Enteritidis str SL909, version 2.01. It holds 13 reactions and 24 genes.

1. Alanyl Aminopeptidase (Cys-Gly), EC 3.4.11.1, 3.4.11.2, 3.4.11.23, 3.4.13.-, 3.4.13.18
   L-cysteinylglycine + H2O -> L-cysteine + Glycine  (cytosol)
   Genes: (WP_001018214.1 or SEEEL909_RS25725) or SEEEL909_RS25295 or SEEEL909_RS34440 or SEEEL909_RS44545 or SEEEL909_RS28225 or (WP_000133534.1 or SEEEL909_RS38760) or (SEEEL909_RS33135 or SEEEL909_RS28225)
   Rhea 28786; KEGG R00899; MetaNetX MNXR95828

2. Gamma-Glutamylcysteine Synthetase, EC 6.3.2.2
   ATP + L-cysteine + L-glutamate -> ADP + gamma-L-Glutamyl-L-cysteine + H+ + phosphate  (cytosol)
   Genes: WP_000611821.1 or SEEEL909_RS37780 or WP_001196907.1
   Rhea 13288; KEGG R00894; MetaNetX MNXR100074

3. Glutathione Synthetase, EC 6.3.2.3
   ATP + gamma-L-Glutamyl-L-cysteine + Glycine -> ADP + Reduced glutathione + H+ + phosphate  (cytosol)
   Genes: WP_000593248.1 or SEEEL909_RS35890
   Rhea 13560; KEGG R00497; MetaNetX MNXR100450

4. Glutathione: 15-HPETE oxidoreductase
   15(S)-HPETE(1-) + 2 Reduced glutathione <-> Oxidized glutathione + H2O + (15S)-15-Hydroxy-5,8,11-cis-13-trans-eicosatetraenoate  (cytosol)
   Genes: SEEEL909_RS32300 or WP_001181567.1

5. glutathione disulfide reductase, EC 1.8.1.7
   2 Reduced glutathione + NADP+ <-> Oxidized glutathione + H+ + NADPH  (cytosol)
   Genes: SEEEL909_RS41755
   MetaNetX MNXR2826

6. Glutathione Peroxidase, EC 1.11.1.9
   2 Reduced glutathione + Hydrogen peroxide -> Oxidized glutathione + 2 H2O  (cytosol)
   Genes: (SEEEL909_RS32300 or WP_001181567.1) or (SEEEL909_RS32300 or WP_001181567.1)
   MetaNetX MNXR2828

7. Glutathione:poly(4-glutamyl-cysteinyl)glycine 4-glutamylcysteinyltransferase
   (gamma-Glutamylcysteine)n-glycine + Reduced glutathione <-> [Glu(-Cys)]n+1-Gly + Glycine  (cytosol)
   Genes: WP_000805107.1

8. (5-L-Glutamyl)-L-Amino-Acid 5-Glutamyltransferase (Cyclizing), EC 2.3.2.4
   gamma-L-Glutamyl-L-cysteine -> 5-oxoprolinate + L-cysteine  (cytosol)
   Genes: WP_001219167.1
   KEGG R02743; MetaNetX MNXR105350

9. 5-Oxoproline Amidohydrolase (ATP-Hydrolysing) (Ir), EC 3.5.2.9
   5-oxoprolinate + ATP + 2 H2O -> ADP + L-glutamate + H+ + phosphate  (cytosol)
   Genes: WP_000105553.1 or SEEEL909_RS35975
   MetaNetX MNXR33124

10. (5-Glutamyl)-peptide:amino-acid 5-glutamyltransferase, EC 2.3.2.2
   L-3-Cyanoalanine + L-glutamate + H+ <-> gamma-Glutamyl-beta-cyanoalanine + H2O  (cytosol)
   Genes: SEEEL909_RS41980
   MetaNetX MNXR74185

11. (5-Glutamyl)-peptide:amino-acid 5-glutamyltransferase, EC 2.3.2.2
   L-3-Cyanoalanine + L-glutamate + 2 H+ -> gamma-Glutamyl-3-aminopropiononitrile + CO2 + H2O  (cytosol)
   Genes: SEEEL909_RS41980
   MetaNetX MNXR79647

12. Gamma-glutamyltransferase, EC 2.3.2.2
   L-cysteinylglycine + L-glutamate -> Reduced glutathione + H2O  (cytosol)
   Genes: SEEEL909_RS41980
   MetaNetX MNXR31648

13. trypanothione:hydroperoxide oxidoreductase
   N1,N8-Bis(glutathionyl)spermidine + Hydroperoxide <-> H2O + ROH + Trypanothione disulfide  (cytosol)
   Genes: WP_001068686.1 or WP_000152297.1